Phosphatidylcholine Biosynthesis PC(18:2(9Z,12Z)/20:0) (SMP0080638, PW081654)

Organism: Bos taurus
Category: Metabolite Pathway / Metabolic
Propagated by homology from SMP0014459

Description
Phosphatidylcholines (PC) are a class of phospholipids that incorporate a phosphocholine headgroup into a diacylglycerol backbone. They are the most abundant phospholipid in eukaryotic cell membranes and has both structural and signalling roles. In eukaryotes, there exist two phosphatidylcholine biosynthesis pathways: the Kennedy pathway and the methylation pathway. The Kennedy pathway begins with the direct phosphorylation of free choline into phosphocholine followed by conversion into CDP-choline and subsequently phosphatidylcholine. It is the major synthesis route in animals. The methylation pathway involves the 3 successive methylations of phosphatidylethanolamine to form phosphatidylcholine. The first reaction of the Kennedy pathway involves the cytosol-localized enzyme choline/ethanolamine kinase catalyzing the conversion of choline into phosphocholine. Second, choline-phosphate cytidylyltransferase, localized to the endoplasmic reticulum membrane, catalyzes the conversion of phosphocholine to CDP-choline. Last, choline/ethanolaminephosphotransferase catalyzes phosphatidylcholine biosynthesis from CDP-choline. It requires either magnesium or manganese ions as cofactors. A parallel Kennedy pathway forms phosphatidylethanolamine from ethanolamine - the only difference being a different enzyme, ethanolamine-phosphate cytidylyltransferase, catalyzing the second step. Phosphatidylethanolamine is also synthesized from phosphatidylserine in the mitochondrial membrane by phosphatidylserine decarboxylase. Phosphatidylethanolamine funnels into the methylation pathway in which phosphatidylethanolamine N-methyltransferase (PEMT) then catalyzes three sequential N-methylation steps to convert phosphatidylethanolamine to phosphatidylcholine. PEMT uses S-adenosyl-L-methionine as a methyl donor.

Reactions and transport
1. PS(18:2(9Z,12Z)/20:0) => PE(18:2(9Z,12Z)/20:0) + Carbon dioxide; catalysed by Phosphatidylserine decarboxylase proenzyme, mitochondrial (PISD)
2. Transport: PE(18:2(9Z,12Z)/20:0) [Mitochondrial Inner Membrane] => PE(18:2(9Z,12Z)/20:0) [Mitochondrial membrane]
3. Transport: PE(18:2(9Z,12Z)/20:0) [Endoplasmic Reticulum Membrane] => PE(18:2(9Z,12Z)/20:0) [Mitochondrial membrane]
4. PE(18:2(9Z,12Z)/20:0) + S-Adenosylmethionine => S-Adenosylhomocysteine + PE-NMe(18:2(9Z,12Z)/20:0); catalysed by Phosphatidylethanolamine N-methyltransferase (PEMT)
5. PE-NMe(18:2(9Z,12Z)/20:0) + S-Adenosylmethionine => S-Adenosylhomocysteine + PE-NMe2(18:2(9Z,12Z)/20:0); catalysed by Phosphatidylethanolamine N-methyltransferase (PEMT); EC 2.1.1.71
6. S-Adenosylmethionine + PE-NMe2(18:2(9Z,12Z)/20:0) => S-Adenosylhomocysteine + PC(18:2(9Z,12Z)/20:0); catalysed by Phosphatidylethanolamine N-methyltransferase (PEMT); EC 2.1.1.71
7. Transport: PC(18:2(9Z,12Z)/20:0) [Endoplasmic Reticulum Membrane] => PC(18:2(9Z,12Z)/20:0) [Mitochondrial membrane]
8. Ethanolamine + Adenosine triphosphate => Adenosine diphosphate + Hydrogen Ion + O-Phosphoethanolamine; catalysed by Choline kinase alpha (CHKA); EC 2.7.1.82
9. Cytidine triphosphate + O-Phosphoethanolamine => CDP-Ethanolamine + Pyrophosphate; catalysed by Ethanolamine-phosphate cytidylyltransferase (PCYT2); EC 2.7.7.14
10. CDP-Ethanolamine + DG(18:2(9Z,12Z)/20:0/0:0) => Cytidine monophosphate + PE(18:2(9Z,12Z)/20:0); catalysed by Ethanolaminephosphotransferase 1 (SELENOI)
11. Choline + Adenosine triphosphate => Adenosine diphosphate + Phosphorylcholine; catalysed by Choline kinase alpha (CHKA)
12. Cytidine triphosphate + Phosphorylcholine => CDP-Choline + Pyrophosphate; catalysed by Ethanolamine-phosphate cytidylyltransferase (PCYT2); EC 2.7.7.15
13. CDP-Choline + DG(18:2(9Z,12Z)/20:0/0:0) => Cytidine monophosphate + Hydrogen Ion + PC(18:2(9Z,12Z)/20:0); catalysed by Ethanolaminephosphotransferase 1 (SELENOI)

Proteins
Phosphatidylethanolamine N-methyltransferase (PEMT, Q7YRH6); Phosphatidylserine decarboxylase proenzyme, mitochondrial (PISD, Q58DH2); Ethanolamine-phosphate cytidylyltransferase (PCYT2, Q5EA75); Choline kinase alpha (CHKA, F1MI39); Ethanolaminephosphotransferase 1 (SELENOI, Q17QM4)

Metabolites
Adenosine diphosphate; Adenosine triphosphate; CDP-Choline; CDP-Ethanolamine; Carbon dioxide; Choline; Cytidine monophosphate; Cytidine triphosphate; DG(18:2(9Z,12Z)/20:0/0:0); Ethanolamine; Hydrogen Ion; O-Phosphoethanolamine; PC(18:2(9Z,12Z)/20:0); PE(18:2(9Z,12Z)/20:0); PE-NMe(18:2(9Z,12Z)/20:0); PE-NMe2(18:2(9Z,12Z)/20:0); PS(18:2(9Z,12Z)/20:0); Phosphorylcholine; Pyrophosphate; S-Adenosylhomocysteine; S-Adenosylmethionine

References
PMID 16305752, PMID 19393038, PMID 6859873